One subsystem of metaCyc (sthiele/pyasp), a genome-scale metabolic model of an organism or community that the file does not name: 3 reactions.
The model file names no subsystems; reactions are grouped by the subsystem or pathway that their identifiers have in BiGG, VMH, KEGG or MetaCyc, so a group may be only a fragment of its pathway.

- 6-aminohexanoate linear dimer: C12H24N2O3 + H2O: H2O ⇌ 2 6-aminohexanoate: C6H13NO2 in the CCO-CYTOSOL. N-(6-Aminohexanoyl)-6-aminohexanoate amidohydrolase, no gene assigned.
- 6-aminohexanoate: C6H13NO2 + 2-oxoglutarate: C5H4O5 ⇌ L-glutamate: C5H8NO4 + 6-oxohexanoate: C6H9O3 in the CCO-CYTOSOL. rxn03797, no gene assigned.
- epsilon-caprolactam: C6H11NO + H2O: H2O ⇌ 6-aminohexanoate: C6H13NO2 in the CCO-CYTOSOL. 2-Hydroxy-cyclohexan-1-one amidohydrolase, no gene assigned.

Subsystem: nylon-6 oligomer degradation